A KEGG organism pathway
Organism: Bacillus sp. DU-106 (Prokaryotes > Bacteria > Bacilli > Bacillus)
The steps and any description are KEGG's general ones. This genome's genes are matched to them by orthology.
Only part of this genome's gene assignments is listed here.

[Reaction sequence 1 (genes listed for only part of it)]
(1) Glycine + Lipoylprotein => [Protein]-S8-aminomethyldihydrolipoyllysine + CO2. Reaction R03425.
(2) [Protein]-S8-aminomethyldihydrolipoyllysine + Tetrahydrofolate <=> Dihydrolipoylprotein + 5,10-Methylenetetrahydrofolate + Ammonia (R04125, EC 2.1.2.10). Catalysed by glycine cleavage system T protein (aminomethyltransferase): gcvT (C3Y97_21940).
(3) Dihydrolipoylprotein <=> Lipoylprotein. Dihydrolipoylprotein + NAD+ <=> Lipoylprotein + NADH + H+ (R03815, EC 1.8.1.4). Catalysed by dihydrolipoyl dehydrogenase: lpdA (C3Y97_13805), lpdA (C3Y97_20580), lpdA (C3Y97_21595).
(4) From the substrate of step 2: Glycine + Tetrahydrofolate => Ammonia + 5,10-Methylenetetrahydrofolate. Glycine + Tetrahydrofolate + NAD+ <=> 5,10-Methylenetetrahydrofolate + Ammonia + CO2 + NADH + H+ (R01221, EC 1.4.1.27). Catalysed by dihydrolipoyl dehydrogenase: lpdA; glycine cleavage system T protein (aminomethyltransferase): gcvT; glycine cleavage system H protein: gcvH (C3Y97_25975).

[Further reactions]
  Enzyme N6-(dihydrolipoyl)lysine <=> Enzyme N6-(lipoyl)lysine. Enzyme N6-(dihydrolipoyl)lysine + NAD+ <=> Enzyme N6-(lipoyl)lysine + NADH + H+ (R07618, EC 1.8.1.4). Catalysed by dihydrolipoyl dehydrogenase: lpdA.

This pathway is Lipoic acid metabolism - Bacillus sp. DU-106.
KEGG pathway bacd00785
Class: Metabolism > Metabolism of cofactors and vitamins
